Glycine and Serine Metabolism in an organism or community that the file does not name
Subsystem of M_barkeri_iMG746 (ankueken/SCC), a genome-scale metabolic model of an organism or community that the file does not name. It holds 12 reactions and 6 genes.

1. glycine hydroxymethyltransferase_k1
   L-Serine [cytosol] + 5-6-7-8-Tetrahydrofolate [cytosol] + Enzyme_GPR_402 -> Enzyme_GPR_402_complex
   Genes: Mbar_A2316

2. glycine hydroxymethyltransferase_k1
   Enzyme_GPR_402_complex -> L-Serine [cytosol] + 5-6-7-8-Tetrahydrofolate [cytosol] + Enzyme_GPR_402
   Genes: Mbar_A2316

3. glycine hydroxymethyltransferase_k2
   Enzyme_GPR_402_complex -> Glycine [cytosol] + H2O [cytosol] + 5-10-Methylenetetrahydrofolate [cytosol] + Enzyme_GPR_402
   Genes: Mbar_A2316

4. phosphoglycerate dehydrogenase_k1, EC 1.1.1.95
   3-Phospho-D-glycerate [cytosol] + Nicotinamide-adenine-dinucleotide [cytosol] + Enzyme_GPR_329 -> Enzyme_GPR_329_complex
   Genes: Mbar_A1431

5. phosphoglycerate dehydrogenase_k1, EC 1.1.1.95
   Enzyme_GPR_329_complex -> 3-Phospho-D-glycerate [cytosol] + Nicotinamide-adenine-dinucleotide [cytosol] + Enzyme_GPR_329
   Genes: Mbar_A1431

6. phosphoglycerate dehydrogenase_k2, EC 1.1.1.95
   Enzyme_GPR_329_complex -> 3-Phosphohydroxypyruvate [cytosol] + H [cytosol] + Nicotinamide-adenine-dinucleotide-reduced [cytosol] + Enzyme_GPR_329
   Genes: Mbar_A1431

7. phosphoserine transaminase_k1, EC 2.6.1.52
   3-Phosphohydroxypyruvate [cytosol] + L-Glutamate [cytosol] + Enzyme_GPR_313 -> Enzyme_GPR_313_complex
   Genes: Mbar_A1294

8. phosphoserine transaminase_k1, EC 2.6.1.52
   Enzyme_GPR_313_complex -> 3-Phosphohydroxypyruvate [cytosol] + L-Glutamate [cytosol] + Enzyme_GPR_313
   Genes: Mbar_A1294

9. phosphoserine transaminase_k2, EC 2.6.1.52
   Enzyme_GPR_313_complex -> 2-Oxoglutarate [cytosol] + O-Phospho-L-serine [cytosol] + Enzyme_GPR_313
   Genes: Mbar_A1294

10. phosphoserine phosphatase L serine_k1, EC 3.1.3.3
   H2O [cytosol] + O-Phospho-L-serine [cytosol] + Enzyme_GPR_298 -> Enzyme_GPR_298_complex
   Genes: Mbar_A1093 or Mbar_A1094 or Mbar_A1590

11. phosphoserine phosphatase L serine_k1, EC 3.1.3.3
   Enzyme_GPR_298_complex -> H2O [cytosol] + O-Phospho-L-serine [cytosol] + Enzyme_GPR_298
   Genes: Mbar_A1093 or Mbar_A1094 or Mbar_A1590

12. phosphoserine phosphatase L serine_k2, EC 3.1.3.3
   Enzyme_GPR_298_complex -> Phosphate [cytosol] + L-Serine [cytosol] + Enzyme_GPR_298
   Genes: Mbar_A1093 or Mbar_A1094 or Mbar_A1590

Genes: Mbar_A2316, Mbar_A1431, Mbar_A1294, Mbar_A1093, Mbar_A1094, Mbar_A1590